One subsystem of MAGs_co_1157 (ParkinsonLab/ChickenGIT_modeling), a genome-scale metabolic model of an organism or community that the file does not name: 3 reactions and 9 genes.

1. ATP phosphohydrolase (protein-secreting), EC 7.3.2.1, 3.6.3.27
   H2O + ATP -> Phosphate + H+ + ADP  (cytosol)
   Genes: MAGs_co_1157_fna1_210794_209073 or MAGs_co_1157_fna1_150452_152095 or MAGs_co_1157_fna9_23830_23087

2. phosphate-transporting ATPase, EC 7.3.2.1, 3.6.3.27
   H2O [cytosol] + ATP [cytosol] + Phosphate [extracellular space] -> 2 Phosphate [cytosol] + H+ [cytosol] + ADP [cytosol]
   Genes: MAGs_co_1157_fna1_136124_137179 or MAGs_co_1157_fna9_23830_23087

3. ATP phosphohydrolase (ferric-ion-transporting), EC 3.6.3.30, 7.2.2.e
   H2O [cytosol] + ATP [cytosol] + fe3 [extracellular space] -> Phosphate [cytosol] + H+ [cytosol] + ADP [cytosol] + fe3 [cytosol]
   Genes: MAGs_co_1157_fna10_35998_35027 or MAGs_co_1157_fna17_30646_28361 or MAGs_co_1157_fna1_150437_152080 or MAGs_co_1157_fna2_53408_54991 or MAGs_co_1157_fna9_32326_31112

Subsystem: arsenate detoxification I